Tetrahydrobiopterin metabolism in Streptococcus pneumoniae 2071247
Subsystem of AGORA2 Streptococcus pneumoniae 2071247, a genome-scale metabolic model of Streptococcus pneumoniae 2071247, version 2.01. It holds 3 reactions and 2 genes.

1. 6, 7-Dihydropteridine Reductase (DHPR), EC 1.5.1.34
   6,7-dihydrobiopterin + H+ + NADH → NAD+ + 5,6,7,8-tetrahydrobiopterin  (cytosol)
   Genes: AMCSP15_RS07315

2. GTP Cyclohydrolase I (GTPCI), EC 3.5.4.16
   GTP + H2O → 7,8-dihydroneopterin 3-triphosphate(4-) + Formate + H+  (cytosol)
   Genes: 914143.3.316_1.peg

3. NADPH:6, 7-Dihydropteridine Oxidoreductase Ec:1.5.1.34 (r0398)
   6,7-dihydrobiopterin + H+ + NADPH → NADP+ + 5,6,7,8-tetrahydrobiopterin  (cytosol)
   Genes: AMCSP15_RS07315

Genes: AMCSP15_RS07315, 914143.3.316_1.peg